One subsystem of 449673.7 (emmamglass/ProbioticsAndWomensHealth), a genome-scale metabolic model of Bacteroides stercoris ATCC 43183: 17 reactions and 13 genes.
The model file names no subsystems; reactions are grouped by the subsystem or pathway that their identifiers have in BiGG, VMH, KEGG or MetaCyc, so a group may be only a fragment of its pathway.
The model names genes by KEGG entries, such as bun:Bun01g_17170. These are probably homologs, not this organism's own genes.

1. 5-Formyltetrahydrofolate Cyclo-Ligase, EC 6.3.3.2
   5-Formyltetrahydrofolate + ATP => ADP + Phosphate + 5-10-Methenyltetrahydrofolate  (cytosol)
   Genes: bun:Bun01g_17170

2. N2-Formyl-N1-(5-phospho-D-ribosyl)glycinamide formyltransferase, EC 2.1.2.2
   N-Formyl-GAR + 2 H+ + Tetrahydrofolate <=> 5-10-Methenyltetrahydrofolate + GAR + H2O  (cytosol)
   Genes: bun:Bun01g_28480 or bhl:Bache_0552

3. Methenyltetrahydrofolate Cyclohydrolase, EC 3.5.4.9
   H+ + 10-Formyltetrahydrofolate <=> H2O + 5-10-Methenyltetrahydrofolate  (cytosol)
   Genes: bun:Bun01g_31960

4. Methylenetetrahydrofolate Dehydrogenase (Nadp+), EC 1.5.1.5
   NADPH + 5-10-Methenyltetrahydrofolate <=> NADP + 5-10-Methylenetetrahydrofolate  (cytosol)
   Genes: bun:Bun01g_31960

5. 5-Methyltetrahydrofolate:Nad+ Oxidoreductase, EC 1.5.1.20
   NADH + H+ + 5-10-Methylenetetrahydrofolate <=> 5-Methyltetrahydrofolate + NAD  (cytosol)
   Genes: bhl:Bache_1154

6. 5,10-methylenetetrahydrofolate reductase (FADH)-(NADP), EC 1.5.1.20
   NADPH + H+ + 5-10-Methylenetetrahydrofolate <=> NADP + 5-Methyltetrahydrofolate  (cytosol)
   Genes: bhl:Bache_1154

7. 5-Formiminotetrahydrofolate ammonia-lyase (cyclizing), EC 4.3.1.4
   5-Formiminotetrahydrofolate + 2 H+ <=> NH3 + 5-10-Methenyltetrahydrofolate  (cytosol)
   Genes: muc:MuYL_1012

8. RXN-6321, EC 2.1.2.10
   H+ + 5-Formyltetrahydrofolate => H2O + 5-10-Methenyltetrahydrofolate  (cytosol)
   Genes: bun:Bun01g_20810

9. 5-Formyltetrahydrofolate:L-glutamate N-formiminotransferase, EC 2.1.2.5
   L-Glutamate + 5-Formyltetrahydrofolate => N-Formyl-L-glutamate + H+ + Tetrahydrofolate  (cytosol)
   Genes: muc:MuYL_1012 or bcel:BcellWH2_03451

10. 10-Formyltetrahydrofolate:L-methionyl-tRNA N-formyltransferase, EC 2.1.2.9
   L-Methionyl-tRNA + 10-Formyltetrahydrofolate <=> N-Formylmethionyl-tRNA + H+ + Tetrahydrofolate  (cytosol)
   Genes: srb:P148_SR1C001G0826 or bcel:BcellWH2_01733 or exm:U719_10860

11. 5,6,7,8-Tetrahydrofolate:Nadp+ Oxidoreductase, EC 1.5.1.3
   Folate + 2 NADPH + 2 H+ <=> 2 NADP + Tetrahydrofolate  (cytosol)
   Genes: bun:Bun01g_37520

12. 5,6,7,8-tetrahydrofolate:NADP+ oxidoreductase, EC 1.5.1.3
   NADP + Tetrahydrofolate <=> NADPH + H+ + Dihydrofolate  (cytosol)
   Genes: bun:Bun01g_37520

13. Dihydrofolate:NAD+ oxidoreductase, EC 1.5.1.3
   NAD + Dihydrofolate <=> NADH + H+ + Folate  (cytosol)
   Genes: bun:Bun01g_37520

14. 5,6,7,8-Tetrahydrofolate:NAD+ oxidoreductase, EC 1.5.1.3
   2 NAD + Tetrahydrofolate <=> 2 NADH + 2 H+ + Folate  (cytosol)
   Genes: bun:Bun01g_37520

15. Dihydrofolate:NADP+ oxidoreductase, EC 1.5.1.3
   NADP + Dihydrofolate <=> NADPH + H+ + Folate  (cytosol)
   Genes: bun:Bun01g_37520

16. 5,6,7,8-Tetrahydrofolate:NAD+ oxidoreductase, EC 1.5.1.3
   NADH + H+ + Dihydrofolate <=> NAD + Tetrahydrofolate  (cytosol)
   Genes: bun:Bun01g_37520

17. Formate--Tetrahydrofolate Ligase, EC 6.3.4.3
   ATP + Formate + Tetrahydrofolate <=> ADP + Phosphate + 10-Formyltetrahydrofolate  (cytosol)
   Genes: bhl:Bache_2476

Genes: bhl:Bache_1154, bun:Bun01g_28480, bhl:Bache_0552, srb:P148_SR1C001G0826, bcel:BcellWH2_01733, exm:U719_10860, bun:Bun01g_17170, bun:Bun01g_37520, bun:Bun01g_31960, bun:Bun01g_20810, bhl:Bache_2476, muc:MuYL_1012, bcel:BcellWH2_03451

Subsystem: One carbon pool by folate